One subsystem of filtered-Reactions.tbl (DriesClose/Validation-PaRMMoSaHN), a genome-scale metabolic model of an organism or community that the file does not name: 6 reactions and 2 genes.

1. D-glucose-6-phosphate aldose-ketose-isomerase, EC 5.3.1.9
   D-glucose-6-phosphate <-> D-fructose-6-phosphate  (cytosol)
   Genes: KDHFCO_12730

2. D-mannose-6-phosphate aldose-ketose-isomerase, EC 5.3.1.8
   D-mannose-6-phosphate <-> D-fructose-6-phosphate  (cytosol)
   Genes: KDHFCO_09275

3. beta-D-Glucose 6-phosphate ketol-isomerase, EC 5.3.1.9
   beta-D-Glucose 6-phosphate <-> D-fructose-6-phosphate  (cytosol)
   Genes: KDHFCO_12730

4. alpha-D-Glucose 6-phosphate ketol-isomerase, EC 5.3.1.9
   D-glucose-6-phosphate <-> beta-D-Glucose 6-phosphate  (cytosol)
   Genes: KDHFCO_12730

5. D-mannose-6-phosphate aldose-ketose-isomerase, EC 5.3.1.8
   D-mannose-6-phosphate <-> 6-O-phosphonato-beta-D-fructofuranose  (cytosol)
   Genes: KDHFCO_09275

6. alpha-D-Glucose 6-phosphate ketol-isomerase, EC 5.3.1.9
   6-O-phosphonato-alpha-D-glucopyranose <-> 6-O-phosphonato-beta-D-fructofuranose  (cytosol)
   Genes: KDHFCO_12730

Subsystem: GDP-mannose biosynthesis